Novobiocin biosynthesis in Salmonella enterica subsp. arizonae serovar 62:z4,z23:- str. RSK2980
Subsystem of Path2Models BMID000000141069, a genome-scale metabolic model of Salmonella enterica subsp. arizonae serovar 62:z4,z23:- str. RSK2980. It holds 2 reactions and 5 genes.
The model assigns no subsystems; reactions are grouped by the KEGG pathway of their KEGG reaction, so a group may be only a fragment of its pathway. Arrows are two-way because the pipeline did not curate directions.

1. L-tyrosine:2-oxoglutarate aminotransferase (MNXR32524_i), EC 2.6.1.1, 2.6.1.5, 2.6.1.57, 2.6.1.9
   2-oxoglutarate + L-tyrosine zwitterion <=> 3-(4-hydroxyphenyl)pyruvate + L-glutamate  (intracellular)
   Genes: SARI_01962 or SARI_00811 or SARI_03430
   KEGG R00734

2. Prephenate:NAD+ oxidoreductase(decarboxylating) (MNXR4402_i), EC 1.3.1.12, 1.3.1.43, 1.3.1.52
   prephenate + NAD(+) <=> NADH(2-) + CO(2) + 3-(4-hydroxyphenyl)pyruvate  (intracellular)
   Genes: SARI_00258 or MetaCyc_GH9O_3372_MONOMER
   KEGG R01728